Pathway: Folate biosynthesis - Pseudomonas sp. HN11
KEGG pathway pshn00790
Organism: Pseudomonas sp. HN11 (Prokaryotes > Bacteria > other Gammaproteobacteria > Pseudomonas)
Projected from a reference pathway through KEGG orthologs, so not all of it need apply to this organism.
Only part of this genome's gene assignments is listed here.
Class: Metabolism > Metabolism of cofactors and vitamins

PreQ1 biosynthesis, GTP => 7-Aminomethyl-7-deazaguanine (module M00988, complete in this genome):
Step 1: GTP => Formamidopyrimidine nucleoside triphosphate. Reaction R00428.
Step 2: Formamidopyrimidine nucleoside triphosphate => 2,5-Diaminopyrimidine nucleoside triphosphate. Reaction R05046.
Step 3: 2,5-Diaminopyrimidine nucleoside triphosphate => 2,5-Diamino-6-(5'-triphosphoryl-3',4'-trihydroxy-2'-oxopentyl)-amino-4-oxopyrimidine. Reaction R05048.
Step 4: 2,5-Diamino-6-(5'-triphosphoryl-3',4'-trihydroxy-2'-oxopentyl)-amino-4-oxopyrimidine => 7,8-Dihydroneopterin 3'-triphosphate. Reaction R04639.
Step 5: 7,8-Dihydroneopterin 3'-triphosphate => 6-Carboxy-5,6,7,8-tetrahydropterin. 7,8-Dihydroneopterin 3'-triphosphate + H2O <=> 6-Carboxy-5,6,7,8-tetrahydropterin + Acetaldehyde + Triphosphate (R09959, EC 4.1.2.50). Catalysed by 6-pyruvoyltetrahydropterin/6-carboxytetrahydropterin synthase: queD (LVW35_09720).
Step 6: 6-Carboxy-5,6,7,8-tetrahydropterin => 7-Carboxy-7-carbaguanine. 6-Carboxy-5,6,7,8-tetrahydropterin <=> 7-Carboxy-7-carbaguanine + Ammonia (R10002, EC 4.3.99.3). Catalysed by 7-carboxy-7-deazaguanine synthase: queE (LVW35_22845).
Step 7: 7-Carboxy-7-carbaguanine => 7-Cyano-7-carbaguanine. 2 ATP + Ammonia + 7-Carboxy-7-carbaguanine <=> 2 AMP + 2 Diphosphate + 7-Cyano-7-carbaguanine (R09978, EC 6.3.4.20). Catalysed by 7-cyano-7-deazaguanine synthase: queC (LVW35_22840).
Step 8: 7-Cyano-7-carbaguanine => 7-Aminomethyl-7-carbaguanine. 7-Aminomethyl-7-carbaguanine + 2 NADP+ <=> 7-Cyano-7-carbaguanine + 2 NADPH + 2 H+ (R07605, EC 1.7.1.13). Catalysed by 7-cyano-7-deazaguanine reductase: queF (LVW35_07710).

Further reactions:
7,8-Dihydroneopterin => 6-(Hydroxymethyl)-7,8-dihydropterin. 7,8-Dihydroneopterin <=> Glycolaldehyde + 6-(Hydroxymethyl)-7,8-dihydropterin (R03504, EC 4.1.2.25). Catalysed by 7,8-dihydroneopterin aldolase/epimerase/oxygenase: folB (LVW35_26045).
6-(Hydroxymethyl)-7,8-dihydropterin => 6-Hydroxymethyl-7,8-dihydropterin diphosphate. ATP + 6-(Hydroxymethyl)-7,8-dihydropterin <=> AMP + 6-Hydroxymethyl-7,8-dihydropterin diphosphate (R03503, EC 2.7.6.3). Catalysed by 2-amino-4-hydroxy-6-hydroxymethyldihydropteridine diphosphokinase: folK (LVW35_24360), folK (LVW35_26040).
6-(Hydroxymethyl)-7,8-dihydropterin => Dihydropteroate. 6-(Hydroxymethyl)-7,8-dihydropterin + 4-Aminobenzoate <=> Dihydropteroate + H2O (R03066, EC 2.5.1.15). Catalysed by dihydropteroate synthase: folP (LVW35_24465).
6-Hydroxymethyl-7,8-dihydropterin diphosphate => Dihydropteroate. 6-Hydroxymethyl-7,8-dihydropterin diphosphate + 4-Aminobenzoate <=> Diphosphate + Dihydropteroate (R03067, EC 2.5.1.15). Catalysed by dihydropteroate synthase: folP.
GTP => 2,5-Diamino-6-(5-phospho-D-ribosylamino)pyrimidin-4(3H)-one. GTP + 4 H2O <=> Formate + 2,5-Diamino-6-(5-phospho-D-ribosylamino)pyrimidin-4(3H)-one + 2 Orthophosphate (R00425, EC 3.5.4.25). Catalysed by GTP cyclohydrolase II: ribA (LVW35_25390).
7,8-Dihydroneopterin 3'-triphosphate => 6-Pyruvoyltetrahydropterin. 7,8-Dihydroneopterin 3'-triphosphate <=> 6-Pyruvoyltetrahydropterin + Triphosphate (R04286, EC 4.2.3.12). Catalysed by 6-pyruvoyltetrahydropterin/6-carboxytetrahydropterin synthase: queD.
(8S)-3',8-Cyclo-7,8-dihydroguanosine 5'-triphosphate => Precursor Z. (8S)-3',8-Cyclo-7,8-dihydroguanosine 5'-triphosphate + H2O <=> Precursor Z + Diphosphate (R11372, EC 4.6.1.17). Catalysed by cyclic pyranopterin monophosphate synthase: moaC (LVW35_04915).
Precursor Z => Molybdopterin. Precursor Z + 2 Thiocarboxy-[sulfur-carrier protein] <=> Molybdopterin + 2 Sulfur-carrier protein (R09395, EC 2.8.1.12). Catalysed by molybdopterin synthase catalytic subunit: moaE (LVW35_04925).
Molybdopterin => Adenylated molybdopterin. ATP + Molybdopterin <=> Diphosphate + Adenylated molybdopterin (R09726, EC 2.7.7.75). Catalysed by molybdopterin adenylyltransferase: moaB (LVW35_08495).
7,8-Dihydroneopterin 3'-triphosphate <=> 7,8-Dihydromonapterin 3'-triphosphate (R11082, EC 5.1.99.7). Catalysed by D-erythro-7,8-dihydroneopterin triphosphate epimerase: folX (LVW35_23945).
7,8-Dihydroneopterin => 7,8-Dihydroxanthopterin. 7,8-Dihydroneopterin + Oxygen <=> 7,8-Dihydroxanthopterin + Formate + Glycolaldehyde (R11037, EC 1.13.11.81). Catalysed by 7,8-dihydroneopterin aldolase/epimerase/oxygenase: folB.
7,8-Dihydroneopterin <=> 7,8-Dihydromonapterin (R11073, EC 5.1.99.8). Catalysed by 7,8-dihydroneopterin aldolase/epimerase/oxygenase: folB.
Chorismate => 4-Amino-4-deoxychorismate. Chorismate + L-Glutamine <=> 4-Amino-4-deoxychorismate + L-Glutamate (R01716, EC 2.6.1.85). Catalysed by para-aminobenzoate synthetase component I: pabB (LVW35_21495).
4-Amino-4-deoxychorismate => 4-Aminobenzoate. 4-Amino-4-deoxychorismate <=> 4-Aminobenzoate + Pyruvate (R05553, EC 4.1.3.38). Catalysed by 4-amino-4-deoxychorismate lyase: pabC (LVW35_21805).

Modules complete in this genome:
PreQ1 biosynthesis, GTP => 7-Aminomethyl-7-deazaguanine (M00988)
